One subsystem of Path2Models BMID000000141892, a genome-scale metabolic model of Buchnera aphidicola subsp. Acyrthosiphon pisum (strain Tuc7): 9 reactions and 4 genes.
The model assigns no subsystems; reactions are grouped by the KEGG pathway of their KEGG reaction, so a group may be only a fragment of its pathway. Arrows are two-way because the pipeline did not curate directions.

1. dihydrofolate:NAD+ oxidoreductase, EC 1.5.1.3
   H(+) + NADH(2-) + folate ⇌ dihydrofolate(2-) + NAD(+)  (intracellular)
   Genes: BUAPTUC7_142
   KEGG R02235

2. 5,6,7,8-tetrahydrofolate:NAD+ oxidoreductase, EC 1.5.1.3
   H(+) + NADH(2-) + dihydrofolate(2-) ⇌ (6S)-5,6,7,8-tetrahydrofolate + NAD(+)  (intracellular)
   Genes: BUAPTUC7_142
   KEGG R00936

3. 5,6,7,8-tetrahydrofolate:NAD+ oxidoreductase, EC 1.5.1.3
   2 H(+) + 2 NADH(2-) + folate ⇌ (6S)-5,6,7,8-tetrahydrofolate + 2 NAD(+)  (intracellular)
   Genes: BUAPTUC7_142
   KEGG R00937

4. 5,6,7,8-tetrahydrofolate:NADP+ oxidoreductase, EC 1.5.1.3
   H(+) + dihydrofolate(2-) + NADPH ⇌ NADP(+) + (6S)-5,6,7,8-tetrahydrofolate  (intracellular)
   Genes: BUAPTUC7_142 or MetaCyc_BU143_MONOMER
   KEGG R00939

5. dihydrofolate:NADP+ oxidoreductase, EC 1.5.1.3
   H(+) + NADPH + folate ⇌ dihydrofolate(2-) + NADP(+)  (intracellular)
   Genes: BUAPTUC7_142
   KEGG R02236

6. 7,8-dihydropteroate:L-glutamate ligase (ADP-forming), EC 6.3.2.12, 6.3.2.17
   H(+) + dihydrofolate(2-) + ADP + phosphate ⇌ ATP + L-glutamate + 7,8-dihydropteroate  (intracellular)
   Genes: BUAPTUC7_166 or MetaCyc_BU167_MONOMER
   KEGG R02237

7. Tetrahydrofolyl-[Glu](n):L-glutamate gamma-ligase (ADP-forming), EC 6.3.2.17
   Tetrahydrofolyl-[Glu](n) + ATP + L-glutamate ⇌ Tetrahydrofolyl-[Glu](n) + ADP + phosphate  (intracellular)
   Genes: BUAPTUC7_166
   KEGG R04241

8. Tetrahydrofolate:L-glutamate gamma-ligase (ADP-forming), EC 6.3.2.17
   ATP + (6S)-5,6,7,8-tetrahydrofolate + L-glutamate ⇌ a tetrahydrofolate-glutamate + ADP + phosphate  (intracellular)
   Genes: BUAPTUC7_166
   KEGG R00942

9. 5,6,7,8-tetrahydrofolate:NADP+ oxidoreductase, EC 1.5.1.3
   2 H(+) + 2 NADPH + folate ⇌ 2 NADP(+) + (6S)-5,6,7,8-tetrahydrofolate  (intracellular)
   Genes: BUAPTUC7_142
   KEGG R00940

Genes: BUAPTUC7_142, MetaCyc_BU143_MONOMER, BUAPTUC7_166, MetaCyc_BU167_MONOMER

Subsystem: Folate biosynthesis